A KEGG organism pathway
Organism: Acinetobacter baumannii ACICU (Prokaryotes > Bacteria > other Gammaproteobacteria > Acinetobacter)
Genes are placed on KEGG's reference pathway by orthology. The organism may not use every step.

Reactions
- Succinate + Quinone => Fumarate + Hydroquinone. Quinone + Succinate <=> Hydroquinone + Fumarate (R02164, EC 1.3.5.1). Catalysed by succinate dehydrogenase flavoprotein subunit: ACICU_02958; succinate dehydrogenase iron-sulfur subunit: ACICU_02957; succinate dehydrogenase cytochrome b subunit: ACICU_02960; succinate dehydrogenase membrane anchor subunit: ACICU_02959.
- Ubiquinone + NADH + H+ => Ubiquinol + NAD+. Ubiquinone + NADH + H+ + 4 H+ <=> Ubiquinol + NAD+ + 4 H+ (R11945, EC 7.1.1.2). Catalysed by NADH-quinone oxidoreductase subunit A: ACICU_00709; NADH-quinone oxidoreductase subunit B: ACICU_00710; NADH-quinone oxidoreductase subunit E: ACICU_00712; NADH-quinone oxidoreductase subunit F: ACICU_00713; NADH-quinone oxidoreductase subunit G: ACICU_00714; NADH-quinone oxidoreductase subunit H: ACICU_00715; NADH-quinone oxidoreductase subunit I: ACICU_00716; NADH-quinone oxidoreductase subunit J: ACICU_00717; NADH-quinone oxidoreductase subunit K: ACICU_00718; NADH-quinone oxidoreductase subunit L: ACICU_00719; NADH-quinone oxidoreductase subunit M: ACICU_00720; NADH-quinone oxidoreductase subunit N: ACICU_00721; NADH-quinone oxidoreductase subunit C/D: ACICU_00711.

Other genes on the map
- ACICU_02692: NADH dehydrogenase, FAD-containing subunit [K03885; EC 1.6.5.9]
- ACICU_01924: NADH dehydrogenase, FAD-containing subunit [K03885; EC 1.6.5.9]
- ACICU_02373: Polyprenyltransferase (cytochrome oxidase assembly factor) [K02257; EC 2.5.1.141]
- ACICU_02372: Heme/copper-type cytochrome/quinol oxidase, subunit 4 [K02300]
- ACICU_02371: Heme/copper-type cytochrome/quinol oxidase, subunit 3 [K02299]
- ACICU_02370: Heme/copper-type cytochrome/quinol oxidase, subunit 1 [K02298; EC 7.1.1.3]
- ACICU_02369: Heme/copper-type cytochrome/quinol oxidase, subunit 2 [K02297; EC 7.1.1.3]
- ACICU_01473: Cytochrome bd-type quinol oxidase, subunit 1 [K00425; EC 7.1.1.7]
- ACICU_02039: Cytochrome bd-type quinol oxidase, subunit 1 [K00425; EC 7.1.1.7]
- ACICU_01472: Cytochrome bd-type quinol oxidase, subunit 2 [K00426; EC 7.1.1.7]
- ACICU_02040: Cytochrome bd-type quinol oxidase, subunit 2 [K00426; EC 7.1.1.7]
- ACICU_00176: F0F1-type ATP synthase, alpha subunit [K02111; EC 7.1.2.2, 7.2.2.1]
- ACICU_00178: F0F1-type ATP synthase, beta subunit [K02112; EC 7.1.2.2, 7.2.2.1]
- ACICU_00177: F0F1-type ATP synthase, gamma subunit [K02115]
- ACICU_00175: F0F1-type ATP synthase, delta subunit [K02113]
- ACICU_00179: F0F1-type ATP synthase, epsilon subunit [K02114]
- ACICU_00172: F0F1-type ATP synthase, subunit a [K02108]
- ACICU_00174: F0F1-type ATP synthase, subunit b [K02109]
- ACICU_00173: F0F1-type ATP synthase, subunit c/Archaeal/vacuolar-type H+-ATPase, subunit K [K02110]
- ACICU_00218: Inorganic pyrophosphatase [K01507; EC 3.6.1.1]
- ACICU_00951: Polyphosphate kinase [K00937; EC 2.7.4.1]
- ACICU_01794: Polyphosphate kinase [K00937; EC 2.7.4.1]

Name of this pathway: Oxidative phosphorylation - Acinetobacter baumannii ACICU
KEGG pathway abc00190
Class: Metabolism > Energy metabolism

Modules complete in this genome
- NADH:quinone oxidoreductase, prokaryotes (M00144)
- Succinate dehydrogenase, prokaryotes (M00149)
- Cytochrome o ubiquinol oxidase (M00417)
- F-type ATPase, prokaryotes and chloroplasts (M00157)
